A KEGG organism pathway
Organism: Diaphorobacter sp. JS3051 (Prokaryotes > Bacteria > Betaproteobacteria > Diaphorobacter)
Derived from the reference map by orthology, which does not show that the pathway is active here.
Only part of this genome's gene assignments is listed here.

Genes:
ligA (I3K84_03505): DNA ligase (NAD+) [K01972; EC 6.5.1.2]
polA (I3K84_07010): DNA polymerase I [K02335; EC 2.7.7.7]
I3K84_07050: UvrD-helicase domain-containing protein [K03657; EC 5.6.2.4]
uvrA (I3K84_13785): excinuclease ABC subunit A [K03701]
uvrA (I3K84_15495): excinuclease ABC subunit A [K03701]
uvrB (I3K84_03320): excinuclease ABC subunit B [K03702]
uvrC (I3K84_19105): excinuclease ABC subunit C [K03703]
mfd (I3K84_19865): transcription-repair coupling factor (superfamily II helicase) [K03723; EC 5.6.2.4]

This pathway is Nucleotide excision repair - Diaphorobacter sp. JS3051.
KEGG pathway dis03420
Class: Genetic Information Processing > Replication and repair

Nucleotide excision repair (NER) is a mechanism to recognize and repair bulky DNA damage caused by compounds, environmental carcinogens, and exposure to UV-light. In humans hereditary defects in the NER pathway are linked to at least three diseases: xeroderma pigmentosum (XP), Cockayne syndrome (CS), and trichothiodystrophy (TTD). The repair of damaged DNA involves at least 30 polypeptides within two different sub-pathways of NER known as transcription-coupled repair (TCR-NER) and global genome repair (GGR-NER). TCR refers to the expedited repair of lesions located in the actively transcribed strand of genes by RNA polymerase II (RNAP II). In GGR-NER the first step of damage recognition involves XPC-hHR23B complex together with XPE complex (in prokaryotes, uvrAB complex). The following steps of GGR-NER and TCR-NER are similar.
